AGORA2 Enterobacter mori 800721 17: Unassigned
Organism: Enterobacter mori 800721 17
5 reactions and 4 genes.

- ATP + proton + Propionate → Propinol adenylate + Diphosphate in the cytosol. Propanoate:CoA ligase (AMP-forming) irreversible, encoded by CA284_RS07935.
- Propinol adenylate + Coenzyme A ⇌ AMP + proton + Propanoyl-CoA in the cytosol. Propinol Adenylate:Coa Ligase (AMP-Forming) Ec:6.2.1.17 Ec:6.2.1.1, encoded by CA284_RS07935.
- ATP + D-glycerate → 3-Phospho-D-glycerate + ADP + proton in the cytosol. ATP:(R)-Glycerate 3-Phosphotransferase Ec:2.7.1.31, encoded by CA284_RS22690.
- Isocitrate + Nicotinamide adenine dinucleotide phosphate ⇌ oxalatosuccinate(3-) + proton + Nicotinamide adenine dinucleotide phosphate - reduced in the cytosol. Isocitrate:NADP+ Oxidoreductase (Decarboxylating) Ec:1.1.1.42, encoded by CA284_RS17220 or CA284_RS02405.
- oxalatosuccinate(3-) + proton → 2-Oxoglutarate + Carbon dioxide in the cytosol. Oxalosuccinate:NADP+ Oxidoreductase (Decarboxylating) Ec:1.1.1.42, encoded by CA284_RS02405 or CA284_RS17220.

Genes: CA284_RS02405, CA284_RS17220, CA284_RS07935, CA284_RS22690